# Metabolic pathways - Alosa sapidissima (American shad) (part 2 of 13)
KEGG pathway asad01100
Organism: Alosa sapidissima (American shad) (Eukaryotes > Animals > Fishes > other Teleostei)
Projected from a reference pathway through KEGG orthologs, so not all of it need apply to this organism.

N-glycan precursor biosynthesis (module M00055, complete in this genome)
(13) Dolichyl beta-D-glucosyl phosphate + (GlcNAc)2 (Man)9 (PP-Dol)1 <=> (Glc)1 (GlcNAc)2 (Man)9 (PP-Dol)1. Dolichyl D-glucosyl phosphate + G00007 <=> Dolichyl phosphate + G10598 (R06262, EC 2.4.1.267). Catalysed by alpha-1,3-glucosyltransferase: alg6 (121677534).
(14) (Glc)1 (GlcNAc)2 (Man)9 (PP-Dol)1 <=> (Glc)2 (GlcNAc)2 (Man)9 (PP-Dol)1. Dolichyl D-glucosyl phosphate + G10598 <=> Dolichyl phosphate + G10599 (R06263, EC 2.4.1.265). Catalysed by alpha-1,3-glucosyltransferase: alg8 (121710016).
(15) (Glc)2 (GlcNAc)2 (Man)9 (PP-Dol)1 <=> (Glc)3 (GlcNAc)2 (Man)9 (PP-Dol)1. Dolichyl D-glucosyl phosphate + G10599 <=> Dolichyl phosphate + G00008 (R06264, EC 2.4.1.256). Catalysed by alpha-1,2-glucosyltransferase: alg10 (121697566).

Citrate cycle (TCA cycle, Krebs cycle) (module M00009, complete in this genome)
(1) Acetyl-CoA + Oxaloacetate <=> Citrate. Citrate + CoA <=> Acetyl-CoA + H2O + Oxaloacetate (R00351, EC 2.3.3.1). Catalysed by citrate synthase: 121705140, 121707416.
(2) Citrate <=> Isocitrate. Citrate <=> cis-Aconitate + H2O (R01325, EC 4.2.1.3). Catalysed by aconitate hydratase: aco1 (121689810), aco2 (121700583), 121706308. Then: Isocitrate <=> cis-Aconitate + H2O (R01900, EC 4.2.1.3). Catalysed by aconitate hydratase: aco1, aco2, 121706308. Alternatively: Citrate <=> Isocitrate (R01324, EC 4.2.1.3). Catalysed by aconitate hydratase: aco1, aco2, 121706308.
(3) Isocitrate <=> 2-Oxoglutarate. Isocitrate + NADP+ <=> Oxalosuccinate + NADPH + H+ (R01899, EC 1.1.1.42). Catalysed by isocitrate dehydrogenase: idh1 (121685633), idh2 (121724366). Then: Oxalosuccinate <=> 2-Oxoglutarate + CO2 (R00268, EC 1.1.1.42). Catalysed by isocitrate dehydrogenase: idh1, idh2. Alternatively: Isocitrate + NADP+ <=> 2-Oxoglutarate + CO2 + NADPH + H+ (R00267, EC 1.1.1.42). Catalysed by isocitrate dehydrogenase: idh1, idh2. Alternatively: Isocitrate + NAD+ <=> 2-Oxoglutarate + CO2 + NADH + H+ (R00709, EC 1.1.1.41). Catalysed by isocitrate dehydrogenase (NAD+): idh3b (121698613), 121713809, idh3g (121713812), idh3a (121723744).
(4) 2-Oxoglutarate + Enzyme N6-(lipoyl)lysine => [Dihydrolipoyllysine-residue succinyltransferase] S-succinyldihydrolipoyllysine. 2-Oxoglutarate + Thiamin diphosphate <=> 3-Carboxy-1-hydroxypropyl-ThPP + CO2 (R00621, EC 1.2.4.2). Catalysed by 2-oxoglutarate dehydrogenase E1 component: ogdhb (121679759), ogdhl (121685467), 121716056. Then: 3-Carboxy-1-hydroxypropyl-ThPP + Enzyme N6-(lipoyl)lysine <=> [Dihydrolipoyllysine-residue succinyltransferase] S-succinyldihydrolipoyllysine + Thiamin diphosphate (R03316, EC 1.2.4.2). Catalysed by 2-oxoglutarate dehydrogenase E1 component: ogdhb, ogdhl, 121716056. Alternatively: 2-Oxoglutarate + Enzyme N6-(lipoyl)lysine <=> [Dihydrolipoyllysine-residue succinyltransferase] S-succinyldihydrolipoyllysine + CO2 (R01700, EC 1.2.4.2). Catalysed by 2-oxoglutarate dehydrogenase E1 component: ogdhb, ogdhl, 121716056.
(5) [Dihydrolipoyllysine-residue succinyltransferase] S-succinyldihydrolipoyllysine => Succinyl-CoA + Enzyme N6-(dihydrolipoyl)lysine. Succinyl-CoA + Enzyme N6-(dihydrolipoyl)lysine <=> CoA + [Dihydrolipoyllysine-residue succinyltransferase] S-succinyldihydrolipoyllysine (R02570, EC 2.3.1.61). Catalysed by 2-oxoglutarate dehydrogenase E2 component (dihydrolipoamide succinyltransferase): dlst (121710962).
(6) Enzyme N6-(dihydrolipoyl)lysine <=> Enzyme N6-(lipoyl)lysine. Enzyme N6-(dihydrolipoyl)lysine + NAD+ <=> Enzyme N6-(lipoyl)lysine + NADH + H+ (R07618, EC 1.8.1.4). Catalysed by dihydrolipoyl dehydrogenase: 121697577, dldh (121723917).
(7) Succinyl-CoA <=> Succinate. GTP + Succinate + CoA <=> GDP + Orthophosphate + Succinyl-CoA (R00432, EC 6.2.1.4). Catalysed by succinyl-CoA synthetase alpha subunit: suclg1 (121706598); succinyl-CoA synthetase beta subunit: sucla2 (121698539), suclg2 (121706705). Alternatively: ITP + Succinate + CoA <=> IDP + Orthophosphate + Succinyl-CoA (R00727, EC 6.2.1.4). Catalysed by succinyl-CoA synthetase alpha subunit: suclg1; succinyl-CoA synthetase beta subunit: sucla2, suclg2.
(8) Succinate <=> Fumarate. Quinone + Succinate <=> Hydroquinone + Fumarate (R02164, EC 1.3.5.1). Catalysed by succinate dehydrogenase (ubiquinone) flavoprotein subunit: sdha (121695565), 121720182; succinate dehydrogenase (ubiquinone) iron-sulfur subunit: sdhb (121707234), 121713365; succinate dehydrogenase (ubiquinone) cytochrome b560 subunit: sdhc (121693526); succinate dehydrogenase (ubiquinone) membrane anchor subunit: sdhdb (121688711), sdhda (121708888).
(9) Fumarate <=> (S)-Malate. (S)-Malate <=> Fumarate + H2O (R01082, EC 4.2.1.2). Catalysed by fumarate hydratase, class II: fh (121699991).
(10) (S)-Malate <=> Oxaloacetate. (S)-Malate + NAD+ <=> Oxaloacetate + NADH + H+ (R00342, EC 1.1.1.37). Catalysed by malate dehydrogenase: mdh1ab (121684947), mdh1aa (121718627); malate dehydrogenase: mdh2 (121709071).

Pentose phosphate pathway (Pentose phosphate cycle) (module M00004, complete in this genome)
(1) beta-D-Glucose 6-phosphate <=> D-Glucono-1,5-lactone 6-phosphate. beta-D-Glucose 6-phosphate + NADP+ <=> D-Glucono-1,5-lactone 6-phosphate + NADPH + H+ (R02736, EC 1.1.1.363, 1.1.1.49). Catalysed by glucose-6-phosphate 1-dehydrogenase: 121713599, g6pd (121713665); hexose-6-phosphate dehydrogenase: h6pd (121707400). Alternatively: beta-D-Glucose 6-phosphate + NAD+ <=> D-Glucono-1,5-lactone 6-phosphate + NADH + H+ (R10907, EC 1.1.1.363). Catalysed by glucose-6-phosphate 1-dehydrogenase: 121713599, g6pd.
(2) D-Glucono-1,5-lactone 6-phosphate <=> 6-Phospho-D-gluconate. D-Glucono-1,5-lactone 6-phosphate + H2O <=> 6-Phospho-D-gluconate (R02035, EC 3.1.1.31). Catalysed by 6-phosphogluconolactonase: pgls (121705015); hexose-6-phosphate dehydrogenase: h6pd.
(3) 6-Phospho-D-gluconate <=> D-Ribulose 5-phosphate. 6-Phospho-D-gluconate + NADP+ <=> D-Ribulose 5-phosphate + CO2 + NADPH + H+ (R01528, EC 1.1.1.44). Catalysed by 6-phosphogluconate dehydrogenase: pgd (121712928). Alternatively: 6-Phospho-D-gluconate + NAD+ <=> D-Ribulose 5-phosphate + CO2 + NADH + H+ (R10221, EC 1.1.1.343). Catalysed by 6-phosphogluconate dehydrogenase: pgd.
(4) D-Ribulose 5-phosphate <=> D-Xylulose 5-phosphate (R01529, EC 5.1.3.1). Catalysed by ribulose-phosphate 3-epimerase: rpe (121694300).
(5) From the product of step 3: D-Ribulose 5-phosphate <=> D-Ribose 5-phosphate. D-Ribose 5-phosphate <=> D-Ribulose 5-phosphate (R01056, EC 5.3.1.6). Catalysed by ribose 5-phosphate isomerase A: rpia (121693198).
(6) D-Ribose 5-phosphate + D-Xylulose 5-phosphate <=> Sedoheptulose 7-phosphate + D-Glyceraldehyde 3-phosphate. Sedoheptulose 7-phosphate + D-Glyceraldehyde 3-phosphate <=> D-Ribose 5-phosphate + D-Xylulose 5-phosphate (R01641, EC 2.2.1.1). Catalysed by transketolase: 121706792, 121712777, tktb (121713212).
(7) Sedoheptulose 7-phosphate + D-Glyceraldehyde 3-phosphate <=> D-Erythrose 4-phosphate + D-Fructose 6-phosphate (R08575, EC 2.2.1.2). Catalysed by transaldolase: taldo1 (121681192).
(8) D-Erythrose 4-phosphate + D-Xylulose 5-phosphate <=> D-Fructose 6-phosphate + D-Glyceraldehyde 3-phosphate. D-Fructose 6-phosphate + D-Glyceraldehyde 3-phosphate <=> D-Erythrose 4-phosphate + D-Xylulose 5-phosphate (R01067, EC 2.2.1.1). Catalysed by transketolase: 121706792, 121712777, tktb.
(9) D-Fructose 6-phosphate <=> alpha-D-Glucose 6-phosphate. alpha-D-Glucose 6-phosphate <=> D-Fructose 6-phosphate (R13199, EC 5.3.1.9). Catalysed by glucose-6-phosphate isomerase: gpib (121681145).
(10) alpha-D-Glucose 6-phosphate <=> beta-D-Glucose 6-phosphate (R02739, EC 5.3.1.9). Catalysed by glucose-6-phosphate isomerase: gpib.

Glycolysis (Embden-Meyerhof pathway), glucose => pyruvate (module M00001, complete in this genome)
(1) alpha-D-Glucose <=> alpha-D-Glucose 6-phosphate. ATP + alpha-D-Glucose <=> ADP + alpha-D-Glucose 6-phosphate (R01786, EC 2.7.1.1, 2.7.1.2). Catalysed by hexokinase: hk1 (121685909), hkdc1 (121685910), 121708963, hk2 (121715382), 121718144; glucokinase: gck (121715864). Alternatively: alpha-D-Glucose + ADP <=> alpha-D-Glucose 6-phosphate + AMP (R09085, EC 2.7.1.147). Catalysed by ADP-dependent glucokinase: adpgk2 (121692858), adpgk (121723259).
(2) alpha-D-Glucose 6-phosphate <=> D-Fructose 6-phosphate. Reaction R13199 (gpib), as in step 9 of module M00004.
(3) D-Fructose 6-phosphate <=> D-Fructose 1,6-bisphosphate. ATP + D-Fructose 6-phosphate <=> ADP + D-Fructose 1,6-bisphosphate (R00756, EC 2.7.1.11). Catalysed by 6-phosphofructokinase 1: pfkpa (121688154), 121692948, pfklb (121698073), pfkla (121703994), pfkma (121713375).
(4) D-Fructose 1,6-bisphosphate <=> Glycerone phosphate + D-Glyceraldehyde 3-phosphate (R01068, EC 4.1.2.13). Catalysed by fructose-bisphosphate aldolase, class I: aldoca (121684620), aldob (121695041), aldoaa (121699560), aldoab (121705528).
(5) Glycerone phosphate <=> D-Glyceraldehyde 3-phosphate. D-Glyceraldehyde 3-phosphate <=> Glycerone phosphate (R01015, EC 5.3.1.1). Catalysed by triosephosphate isomerase (TIM): tpi1a (121696165), tpi1b (121720159).
(6) D-Glyceraldehyde 3-phosphate <=> 3-Phospho-D-glyceroyl phosphate. D-Glyceraldehyde 3-phosphate + Orthophosphate + NAD+ <=> 3-Phospho-D-glyceroyl phosphate + NADH + H+ (R01061, EC 1.2.1.12). Catalysed by glyceraldehyde 3-phosphate dehydrogenase (phosphorylating): 121695218, gapdh (121721319); glyceraldehyde-3-phosphate dehydrogenase (phosphorylating), spermatogenic: gapdhs (121720469).
(7) 3-Phospho-D-glyceroyl phosphate <=> 3-Phospho-D-glycerate. ATP + 3-Phospho-D-glycerate <=> ADP + 3-Phospho-D-glyceroyl phosphate (R01512, EC 2.7.2.3). Catalysed by phosphoglycerate kinase: pgk1 (121709471).
(8) 3-Phospho-D-glycerate <=> 2-Phospho-D-glycerate. 2-Phospho-D-glycerate <=> 3-Phospho-D-glycerate (R01518, EC 5.4.2.11). Catalysed by 2,3-bisphosphoglycerate-dependent phosphoglycerate mutase: pgam2 (121680260), pgam1a (121685071), pgam1b (121718768); bisphosphoglycerate/phosphoglycerate mutase: bpgm (121724291).
(9) 2-Phospho-D-glycerate <=> Phosphoenolpyruvate. 2-Phospho-D-glycerate <=> Phosphoenolpyruvate + H2O (R00658, EC 4.2.1.11). Catalysed by enolase 1/2/3: eno3 (121689970), eno2 (121696154), eno1b (121707317), 121708410, eno1a (121712841), 121720777; enolase 4: eno4 (121685133).
(10) Phosphoenolpyruvate <=> Pyruvate. ATP + Pyruvate <=> ADP + Phosphoenolpyruvate (R00200, EC 2.7.1.40). Catalysed by pyruvate kinase: pkma (121681209), pklr (121720836), 121724443, 121724582.

O-glycan biosynthesis, mannose type (core M3) (module M00872, complete in this genome)
(1) Dolichyl phosphate D-mannose + [Protein]-L-serine <=> (Man)1 (Ser/Thr)1. Dolichyl phosphate D-mannose + [Protein]-L-serine <=> Dolichyl phosphate + G13027 (R07620, EC 2.4.1.109). Catalysed by dolichyl-phosphate-mannose-protein mannosyltransferase: pomt1 (121690127), pomt2 (121693711).
(2) (Man)1 (Ser/Thr)1 <=> (GlcNAc)1 (Man)1 (Ser/Thr)1. UDP-N-acetyl-D-glucosamine + G13027 <=> UDP + G13087 (R11407, EC 2.4.1.312). Catalysed by protein O-mannose beta-1,4-N-acetylglucosaminyltransferase: pomgnt2 (121721376).
(3) (GlcNAc)1 (Man)1 (Ser/Thr)1 <=> O-mannose core M3. G13087 + UDP-N-acetyl-D-galactosamine <=> O-mannose core M3 + UDP (R12292, EC 2.4.1.313). Catalysed by beta-1,3-N-acetylgalactosaminyltransferase 2: b3galnt2 (121685446).
(4) O-mannose core M3 <=> Phospho-core M3. O-mannose core M3 + ATP <=> Phospho-core M3 + ADP (R12293, EC 2.7.1.183). Catalysed by glycoprotein-mannosyl O6-kinase: pomk (121693195).
(5) New starting compound: CTP + D-Ribitol 5-phosphate <=> CDP-ribitol. CTP + D-Ribitol 5-phosphate <=> Diphosphate + CDP-ribitol (R02921, EC 2.7.7.40). Catalysed by D-ribitol-5-phosphate cytidylyltransferase: crppa (121720653).
(6) CDP-ribitol + Phospho-core M3 <=> (GalNAc)1 (GlcNAc)1 (Man)1 (Rib-ol)1 (P)2 (Ser/Thr)1. Phospho-core M3 + CDP-ribitol <=> G13093 + CMP (R12294, EC 2.7.8.-). Catalysed by fukutin: fktn (121680495).
(7) (GalNAc)1 (GlcNAc)1 (Man)1 (Rib-ol)1 (P)2 (Ser/Thr)1 <=> (GalNAc)1 (GlcNAc)1 (Man)1 (Rib-ol)2 (P)3 (Ser/Thr)1. G13093 + CDP-ribitol <=> G13094 + CMP (R12295, EC 2.7.8.-). Catalysed by fukutin-related protein: fkrp (121684332).
(8) (GalNAc)1 (GlcNAc)1 (Man)1 (Rib-ol)2 (P)3 (Ser/Thr)1 <=> (GalNAc)1 (GlcNAc)1 (Man)1 (Rib-ol)2 (Xyl)1 (P)3 (Ser/Thr)1. UDP-D-xylose + G13094 <=> UDP + G13095 (R12244, EC 2.4.2.61). Catalysed by alpha-dystroglycan beta1,4-xylosyltransferase: rxylt1 (121724416).
(9) (GalNAc)1 (GlcNAc)1 (Man)1 (Rib-ol)2 (Xyl)1 (P)3 (Ser/Thr)1 <=> (GalNAc)1 (GlcA)1 (GlcNAc)1 (Man)1 (Rib-ol)2 (Xyl)1 (P)3 (Ser/Thr)1. G13095 + UDP-D-glucuronate <=> G13096 + UDP (R12296, EC 2.4.1.-). Catalysed by beta-1,4-glucuronyltransferase 1: b4gat1 (121689439).
(10) (GalNAc)1 (GlcA)1 (GlcNAc)1 (Man)1 (Rib-ol)2 (Xyl)1 (P)3 (Ser/Thr)1 <=> (GalNAc)1 (GlcA)1 (GlcNAc)1 (Man)1 (Rib-ol)2 (Xyl)2 (P)3 (Ser/Thr)1. G13096 + UDP-D-xylose <=> G13097 + UDP (R12297, EC 2.4.2.-). Catalysed by glycosyltransferase-like protein LARGE: large2 (121681923), large1 (121697547), 121697554.
(11) (GalNAc)1 (GlcA)1 (GlcNAc)1 (Man)1 (Rib-ol)2 (Xyl)2 (P)3 (Ser/Thr)1 <=> (GalNAc)1 (GlcA)2 (GlcNAc)1 (Man)1 (Rib-ol)2 (Xyl)2 (P)3 (Ser/Thr)1. G13097 + UDP-D-glucuronate <=> G13098 + UDP (R12298, EC 2.4.1.-). Catalysed by glycosyltransferase-like protein LARGE: large2, large1, 121697554.

Lysine degradation, lysine => saccharopine => acetoacetyl-CoA (module M00032, complete in this genome)
(1) L-Lysine <=> N6-(L-1,3-Dicarboxypropyl)-L-lysine. N6-(L-1,3-Dicarboxypropyl)-L-lysine + NADP+ + H2O <=> L-Lysine + 2-Oxoglutarate + NADPH + H+ (R00716, EC 1.5.1.8). Catalysed by alpha-aminoadipic semialdehyde synthase: aass (121723418).
(2) N6-(L-1,3-Dicarboxypropyl)-L-lysine <=> L-2-Aminoadipate 6-semialdehyde. N6-(L-1,3-Dicarboxypropyl)-L-lysine + NAD+ + H2O <=> L-Glutamate + L-2-Aminoadipate 6-semialdehyde + NADH + H+ (R02313, EC 1.5.1.9). Catalysed by alpha-aminoadipic semialdehyde synthase: aass.
(3) L-2-Aminoadipate 6-semialdehyde <=> L-2-Aminoadipate. L-2-Aminoadipate 6-semialdehyde + NAD+ + H2O <=> L-2-Aminoadipate + NADH + H+ (R03102, EC 1.2.1.31). Catalysed by aldehyde dehydrogenase family 7 member A1: aldh7a1 (121680037). Alternatively: L-2-Aminoadipate 6-semialdehyde + NADP+ + H2O <=> L-2-Aminoadipate + NADPH + H+ (R03103, EC 1.2.1.31). Catalysed by aldehyde dehydrogenase family 7 member A1: aldh7a1.
(4) L-2-Aminoadipate <=> 2-Oxoadipate. L-2-Aminoadipate + 2-Oxoglutarate <=> 2-Oxoadipate + L-Glutamate (R01939, EC 2.6.1.39). Catalysed by kynurenine/2-aminoadipate aminotransferase: aadat (121689441).
(5) 2-Oxoadipate + Enzyme N6-(lipoyl)lysine => [Dihydrolipoyllysine-residue succinyltransferase] S-glutaryldihydrolipoyllysine. 2-Oxoadipate + Enzyme N6-(lipoyl)lysine <=> [Dihydrolipoyllysine-residue succinyltransferase] S-glutaryldihydrolipoyllysine + CO2 (R01940, EC 1.2.4.-). Catalysed by 2-oxoadipate dehydrogenase E1 component: dhtkd1 (121723967). Alternatively: 2-Oxoadipate + Thiamin diphosphate <=> 4-Carboxy-1-hydroxybutyryl-ThPP + CO2 (R13166, EC 1.2.4.-). Catalysed by 2-oxoadipate dehydrogenase E1 component: dhtkd1. Then: 4-Carboxy-1-hydroxybutyryl-ThPP + Enzyme N6-(lipoyl)lysine <=> [Dihydrolipoyllysine-residue succinyltransferase] S-glutaryldihydrolipoyllysine + Thiamin diphosphate (R13167, EC 1.2.4.-). Catalysed by 2-oxoadipate dehydrogenase E1 component: dhtkd1.
(6) [Dihydrolipoyllysine-residue succinyltransferase] S-glutaryldihydrolipoyllysine => Glutaryl-CoA. Glutaryl-CoA + Enzyme N6-(dihydrolipoyl)lysine <=> CoA + [Dihydrolipoyllysine-residue succinyltransferase] S-glutaryldihydrolipoyllysine (R02571, EC 2.3.1.61). Catalysed by 2-oxoglutarate dehydrogenase E2 component (dihydrolipoamide succinyltransferase): dlst.
- Alternative to steps 5-6: 2-Oxoadipate <=> Glutaryl-CoA. 2-Oxoadipate + CoA + NAD+ <=> Glutaryl-CoA + CO2 + NADH + H+ (R01933, EC 1.2.1.-). Catalysed by dihydrolipoyl dehydrogenase: 121697577, dldh; 2-oxoglutarate dehydrogenase E2 component (dihydrolipoamide succinyltransferase): dlst; 2-oxoadipate dehydrogenase E1 component: dhtkd1.
(7) New starting compound: Enzyme N6-(dihydrolipoyl)lysine <=> Enzyme N6-(lipoyl)lysine. Reaction R07618 (121697577, dldh), as in step 6 of module M00009.
(8) From the product of step 6: Glutaryl-CoA <=> Crotonoyl-CoA. Glutaryl-CoA + Electron-transferring flavoprotein <=> Crotonoyl-CoA + Reduced electron-transferring flavoprotein + CO2 (R02488, EC 1.3.8.6). Catalysed by glutaryl-CoA dehydrogenase: gcdhb (121705886), gcdha (121718745).
(9) Crotonoyl-CoA <=> (S)-3-Hydroxybutanoyl-CoA. Reaction R03026 (echs1, ehhadh, hadhab, hadhaa), as in step 26 of module M00087.
(10) (S)-3-Hydroxybutanoyl-CoA <=> Acetoacetyl-CoA. Reaction R01975 (hadh, ehhadh), as in step 27 of module M00087.

Methionine salvage pathway (module M00034, complete in this genome)
(1) L-Methionine <=> S-Adenosyl-L-methionine. Orthophosphate + Diphosphate + S-Adenosyl-L-methionine <=> ATP + L-Methionine + H2O (R00177, EC 2.5.1.6). Catalysed by S-adenosylmethionine synthetase: mat2al (121679996), mat1a (121685875), mat2aa (121690403), 121699876, mat2b (121710104), mat2ab (121715262).
(2) S-Adenosyl-L-methionine <=> S-Adenosylmethioninamine. S-Adenosyl-L-methionine + H+ <=> S-Adenosylmethioninamine + CO2 (R00178, EC 4.1.1.50). Catalysed by S-adenosylmethionine decarboxylase: amd1 (121711623).
(3) S-Adenosylmethioninamine <=> 5'-Methylthioadenosine. S-Adenosylmethioninamine + Putrescine <=> 5'-Methylthioadenosine + Spermidine (R01920, EC 2.5.1.16). Catalysed by spermidine synthase: srm (121712933).
(4) 5'-Methylthioadenosine <=> 5-Methylthio-D-ribose. Reaction R01401. No gene is listed for this step.
(5) 5-Methylthio-D-ribose <=> S-Methyl-5-thio-D-ribose 1-phosphate. Reaction R04143. No gene is listed for this step.
- Alternative to steps 4-5: 5'-Methylthioadenosine <=> S-Methyl-5-thio-D-ribose 1-phosphate. 5'-Methylthioadenosine + Orthophosphate <=> Adenine + S-Methyl-5-thio-D-ribose 1-phosphate (R01402, EC 2.4.2.28). Catalysed by 5'-methylthioadenosine phosphorylase: mtap (121713062); purine-nucleoside/S-methyl-5'-thioadenosine phosphorylase / adenosine deaminase: lacc1 (121689923).
(6) S-Methyl-5-thio-D-ribose 1-phosphate <=> S-Methyl-5-thio-D-ribulose 1-phosphate (R04420, EC 5.3.1.23). Catalysed by methylthioribose-1-phosphate isomerase: mri1 (121719534).
(7) S-Methyl-5-thio-D-ribulose 1-phosphate <=> 2,3-Diketo-5-methylthiopentyl-1-phosphate. S-Methyl-5-thio-D-ribulose 1-phosphate <=> 2,3-Diketo-5-methylthiopentyl-1-phosphate + H2O (R07392, EC 4.2.1.109). Catalysed by methylthioribulose-1-phosphate dehydratase: 121681498.
(8) 2,3-Diketo-5-methylthiopentyl-1-phosphate <=> 2-Hydroxy-3-keto-5-methylthiopentenyl-1-phosphate. Reaction R07393. No gene is listed for this step.
(9) 2-Hydroxy-3-keto-5-methylthiopentenyl-1-phosphate <=> 1,2-Dihydroxy-5-(methylthio)pent-1-en-3-one. Reaction R07394. No gene is listed for this step.
- Alternative to steps 8-9: 2,3-Diketo-5-methylthiopentyl-1-phosphate <=> 1,2-Dihydroxy-5-(methylthio)pent-1-en-3-one. 2,3-Diketo-5-methylthiopentyl-1-phosphate + H2O <=> 1,2-Dihydroxy-5-(methylthio)pent-1-en-3-one + Orthophosphate (R07395, EC 3.1.3.77). Catalysed by enolase-phosphatase E1: enoph1 (121680916).
(10) 1,2-Dihydroxy-5-(methylthio)pent-1-en-3-one <=> 4-Methylthio-2-oxobutanoic acid. 1,2-Dihydroxy-5-(methylthio)pent-1-en-3-one + Oxygen <=> 4-Methylthio-2-oxobutanoic acid + Formate (R07364, EC 1.13.11.54). Catalysed by 1,2-dihydroxy-3-keto-5-methylthiopentene dioxygenase: adi1 (121692735).
(11) 4-Methylthio-2-oxobutanoic acid <=> L-Methionine. 4-Methylthio-2-oxobutanoic acid + L-Glutamate <=> L-Methionine + 2-Oxoglutarate (R07396, EC 2.6.1.5). Catalysed by tyrosine aminotransferase: tat (121724453).

Leucine degradation, leucine => acetoacetate + acetyl-CoA (module M00036, complete in this genome)
(1) L-Leucine <=> 4-Methyl-2-oxopentanoate. L-Leucine + 2-Oxoglutarate <=> 4-Methyl-2-oxopentanoate + L-Glutamate (R01090, EC 2.6.1.42). Catalysed by branched-chain amino acid aminotransferase: bcat1 (121697775), bcat2 (121706107).
(2) 4-Methyl-2-oxopentanoate + Enzyme N6-(lipoyl)lysine => [Dihydrolipoyllysine-residue (2-methylpropanoyl)transferase] S-(3-methylbutanoyl)dihydrolipoyllysine. 4-Methyl-2-oxopentanoate + Thiamin diphosphate <=> 3-Methyl-1-hydroxybutyl-ThPP + CO2 (R07601, EC 1.2.4.4). Catalysed by 2-oxoisovalerate dehydrogenase E1 component subunit alpha: 121683985, 121683987; 2-oxoisovalerate dehydrogenase E1 component subunit beta: bckdhb (121720507). Then: 3-Methyl-1-hydroxybutyl-ThPP + Enzyme N6-(lipoyl)lysine <=> [Dihydrolipoyllysine-residue (2-methylpropanoyl)transferase] S-(3-methylbutanoyl)dihydrolipoyllysine + Thiamin diphosphate (R07602, EC 1.2.4.4). Catalysed by 2-oxoisovalerate dehydrogenase E1 component subunit alpha: 121683985, 121683987; 2-oxoisovalerate dehydrogenase E1 component subunit beta: bckdhb.
(3) [Dihydrolipoyllysine-residue (2-methylpropanoyl)transferase] S-(3-methylbutanoyl)dihydrolipoyllysine <=> 3-Methylbutanoyl-CoA + Enzyme N6-(dihydrolipoyl)lysine. 3-Methylbutanoyl-CoA + Enzyme N6-(dihydrolipoyl)lysine <=> CoA + [Dihydrolipoyllysine-residue (2-methylpropanoyl)transferase] S-(3-methylbutanoyl)dihydrolipoyllysine (R04097, EC 2.3.1.168). Catalysed by 2-oxoisovalerate dehydrogenase E2 component (dihydrolipoyl transacylase): dbt (121678073), 121724885.
(4) Enzyme N6-(dihydrolipoyl)lysine <=> Enzyme N6-(lipoyl)lysine. Reaction R07618 (121697577, dldh), as in step 6 of module M00009.
(5) From the product of step 3: 3-Methylbutanoyl-CoA <=> 3-Methylcrotonyl-CoA. 3-Methylbutanoyl-CoA + FAD <=> 3-Methylcrotonyl-CoA + FADH2 (R04095, EC 1.3.8.4, 1.3.8.7). Catalysed by acyl-CoA dehydrogenase: acadm; isovaleryl-CoA dehydrogenase: ivd (121693011).
(6) 3-Methylcrotonyl-CoA <=> 3-Methylglutaconyl-CoA. ATP + 3-Methylcrotonyl-CoA + HCO3- <=> ADP + Orthophosphate + 3-Methylglutaconyl-CoA (R04138, EC 6.4.1.4). Catalysed by 3-methylcrotonyl-CoA carboxylase alpha subunit: mccc1 (121724898); 3-methylcrotonyl-CoA carboxylase beta subunit: si:ch211-198n5.11 (121678114), mccc2 (121694437).
(7) 3-Methylglutaconyl-CoA <=> (S)-3-Hydroxy-3-methylglutaryl-CoA. (S)-3-Hydroxy-3-methylglutaryl-CoA <=> 3-Methylglutaconyl-CoA + H2O (R02085, EC 4.2.1.18). Catalysed by methylglutaconyl-CoA hydratase: auh (121680547).
(8) (S)-3-Hydroxy-3-methylglutaryl-CoA <=> Acetoacetate. (S)-3-Hydroxy-3-methylglutaryl-CoA <=> Acetyl-CoA + Acetoacetate (R01360, EC 4.1.3.4). Catalysed by hydroxymethylglutaryl-CoA lyase: hmgcll1 (121684928), hmgcl (121692818).

Gluconeogenesis, oxaloacetate => fructose-6P (module M00003, complete in this genome)
(1) Oxaloacetate <=> Phosphoenolpyruvate. GTP + Oxaloacetate <=> GDP + Phosphoenolpyruvate + CO2 (R00431, EC 4.1.1.32). Catalysed by phosphoenolpyruvate carboxykinase (GTP): pck2 (121688351), pck1 (121706836). Alternatively: ITP + Oxaloacetate <=> IDP + Phosphoenolpyruvate + CO2 (R00726, EC 4.1.1.32). Catalysed by phosphoenolpyruvate carboxykinase (GTP): pck2, pck1.
(2) Phosphoenolpyruvate <=> 2-Phospho-D-glycerate. Reaction R00658 (eno3, eno2, eno1b, 121708410, eno1a, 121720777, eno4), as in step 9 of module M00001.
(3) 2-Phospho-D-glycerate <=> 3-Phospho-D-glycerate. Reaction R01518 (pgam2, pgam1a, pgam1b, bpgm), as in step 8 of module M00001.
(4) 3-Phospho-D-glycerate <=> 3-Phospho-D-glyceroyl phosphate. Reaction R01512 (pgk1), as in step 7 of module M00001.
(5) 3-Phospho-D-glyceroyl phosphate <=> D-Glyceraldehyde 3-phosphate. Reaction R01061 (121695218, gapdh, gapdhs), as in step 6 of module M00001.
(6) D-Glyceraldehyde 3-phosphate <=> Glycerone phosphate. Reaction R01015 (tpi1a, tpi1b), as in step 5 of module M00001.
(7) Glycerone phosphate + D-Glyceraldehyde 3-phosphate <=> D-Fructose 1,6-bisphosphate. Reaction R01068 (aldoca, aldob, aldoaa, aldoab), as in step 4 of module M00001.
(8) D-Fructose 1,6-bisphosphate <=> D-Fructose 6-phosphate. D-Fructose 1,6-bisphosphate + H2O <=> D-Fructose 6-phosphate + Orthophosphate (R00762, EC 3.1.3.11). Catalysed by fructose-1,6-bisphosphatase I: 121680065, fbp2 (121715304), fbp1a (121715914).

Glucuronate pathway (uronate pathway) (module M00014, complete in this genome)
(1) UDP-glucose <=> UDP-glucuronate. UDP-glucose + H2O + 2 NAD+ <=> UDP-glucuronate + 2 NADH + 2 H+ (R00286, EC 1.1.1.22). Catalysed by UDPglucose 6-dehydrogenase: ugdh (121715457), 121723606.
(2) UDP-glucuronate <=> beta-D-Glucuronoside. UDP-glucuronate + ROH <=> UDP + beta-D-Glucuronoside (R01383, EC 2.4.1.17). Catalysed by glucuronosyltransferase: 121680493, 121681731, 121682273, 121682330, 121682358, 121689986, 121689987, 121692940, 121692947, 121695245, 121700203, 121701145, 121709081, ugt5d1 (121709496), 121711091, ugt5e1 (121714120), 121715105, 121715106, 121723685, 121723686, 121723823.
(3) beta-D-Glucuronoside <=> D-Glucuronate. H2O + beta-D-Glucuronoside <=> D-Glucuronate + Alcohol (R01478, EC 3.2.1.31). Catalysed by beta-glucuronidase: gusb (121708820); klotho: kl (121709638).
(4) D-Glucuronate <=> L-Gulonate. L-Gulonate + NADP+ <=> D-Glucuronate + NADPH + H+ (R01481, EC 1.1.1.2). Catalysed by alcohol dehydrogenase (NADP+): akr1a1b (121677919), akr1a1a (121715110).
(5) L-Gulonate <=> 3-Dehydro-L-gulonate. L-Gulonate + NAD+ <=> 3-Dehydro-L-gulonate + NADH + H+ (R02640, EC 1.1.1.45). Catalysed by L-gulonate 3-dehydrogenase: cryl1 (121688880).
(6) 3-Dehydro-L-gulonate <=> L-Xylulose. 3-Dehydro-L-gulonate <=> L-Xylulose + CO2 (R01905, EC 4.1.1.34). Catalysed by dehydro-L-gulonate decarboxylase: bkgd (121708449).
(7) L-Xylulose <=> Xylitol. Xylitol + NADP+ <=> L-Xylulose + NADPH + H+ (R01904, EC 1.1.1.10). Catalysed by L-xylulose reductase: dcxr (121700611).
(8) Xylitol <=> D-Xylulose. Xylitol + NAD+ <=> D-Xylulose + NADH + H+ (R01896, EC 1.1.1.14). Catalysed by L-iditol 2-dehydrogenase: sord (121693876).
(9) D-Xylulose <=> D-Xylulose 5-phosphate. ATP + D-Xylulose <=> ADP + D-Xylulose 5-phosphate (R01639, EC 2.7.1.17). Catalysed by xylulokinase: xylb (121688690).

N-glycan biosynthesis, complex type (module M00075, complete in this genome)
(1) (GlcNAc)3 (Man)5 (Asn)1 <=> (GlcNAc)3 (Man)3 (Asn)1. G00013 + 2 H2O <=> G00014 + 2 alpha-D-Mannose (R05984, EC 3.2.1.114). Catalysed by alpha-mannosidase II: man2a1 (121680806), man2a2 (121724241).
(2) (GlcNAc)3 (Man)3 (Asn)1 <=> (GlcNAc)4 (Man)3 (Asn)1. UDP-N-acetyl-D-glucosamine + G00014 <=> UDP + G00015 (R05985, EC 2.4.1.143). Catalysed by alpha-1,6-mannosyl-glycoprotein beta-1,2-N-acetylglucosaminyltransferase: mgat2 (121711461), si:ch73-91k6.2 (121711894).
(3) (GlcNAc)4 (Man)3 (Asn)1 <=> (GlcNAc)5 (Man)3 (Asn)1. UDP-N-acetyl-D-glucosamine + G00015 <=> UDP + G00019 (R05986, EC 2.4.1.144). Catalysed by beta-1,4-mannosyl-glycoprotein beta-1,4-N-acetylglucosaminyltransferase: mgat3a (121705779), mgat3b (121717974).
(4) From the product of step 2: (GlcNAc)4 (Man)3 (Asn)1 <=> (GlcNAc)5 (Man)3 (Asn)1. UDP-N-acetyl-D-glucosamine + G00015 <=> UDP + G00020 (R05987, EC 2.4.1.145). Catalysed by alpha-1,3-mannosylglycoprotein beta-1,4-N-acetylglucosaminyltransferase A/B: mgat4a (121693919), zgc:154054 (121694286), mgat4b (121694965).
(5) (GlcNAc)5 (Man)3 (Asn)1 <=> (GlcNAc)6 (Man)3 (Asn)1. UDP-N-acetyl-D-glucosamine + G00020 <=> UDP + G00021 (R05991, EC 2.4.1.155). Catalysed by alpha-1,3(6)-mannosylglycoprotein beta-1,6-N-acetyl-glucosaminyltransferase: mgat5 (121698640); mannosyl alpha-1,6-glycoprotein beta-1,6-N-acetyl-glucosaminyltransferase, isozyme B: 121705935.
(6) (GlcNAc)6 (Man)3 (Asn)1 <=> (GlcNAc)7 (Man)3 (Asn)1. UDP-N-acetyl-D-glucosamine + G00021 <=> UDP + G00022 (R05992, EC 2.4.1.201). Catalysed by alpha-1,3-mannosylglycoprotein beta-1,4-N-acetylglucosaminyltransferase C: zgc:101663 (121713372), mgat4c (121724650).
(7) From the product of step 2: (GlcNAc)4 (Man)3 (Asn)1 <=> Core fucose. GDP-L-fucose + G00015 <=> GDP + Core fucose (R05988, EC 2.4.1.68). Catalysed by glycoprotein 6-alpha-L-fucosyltransferase: fut8a (121693786), fut8b (121712010).
(8) Core fucose <=> (Gal)2 (GlcNAc)4 (LFuc)1 (Man)3 (Asn)1. 2 UDP-D-galactose + Core fucose <=> 2 UDP + G00017 (R05989, EC 2.4.1.38). Catalysed by beta-1,4-galactosyltransferase 1: b4galt1l (121681281), 121720774; beta-1,4-galactosyltransferase 2: b4galt2 (121707911); beta-1,4-galactosyltransferase 3: b4galt3 (121713713), si:dkey-199f5.8 (121721468).
(9) (Gal)2 (GlcNAc)4 (LFuc)1 (Man)3 (Asn)1 <=> DS 3. 2 CMP-N-acetylneuraminate + G00017 <=> 2 CMP + DS 3 (R05990, EC 2.4.3.1). Catalysed by beta-galactoside alpha-2,6-sialyltransferase (sialyltransferase 1): st6gal1 (121709219).

Adenine ribonucleotide degradation, AMP => Urate (module M00958, complete in this genome)
(1) AMP <=> IMP. AMP + H2O <=> IMP + Ammonia (R00181, EC 3.5.4.6). Catalysed by AMP deaminase: 121706452, ampd2b (121712866), ampd1 (121713678), ampd3b (121724395).
(2) IMP <=> Inosine. IMP + H2O <=> Inosine + Orthophosphate (R01126, EC 3.1.3.5). Catalysed by 5'-nucleotidase: nt5c2l1 (121680887), nt5c2a (121684918), 121690353, nt5c1aa (121696182), 121705677, 121711463, nt5c2b (121719225), nt5c1ab (121722750), 121723471; 5'-nucleotidase: nt5e (121711606).
(3) From the substrate of step 1: AMP <=> Adenosine. AMP + H2O <=> Adenosine + Orthophosphate (R00183, EC 3.1.3.5). Catalysed by 5'-nucleotidase: nt5c2l1, nt5c2a, 121690353, nt5c1aa, 121705677, 121711463, nt5c2b, nt5c1ab, 121723471; 5'-nucleotidase: nt5e.
(4) Adenosine <=> Inosine. Adenosine + H2O <=> Inosine + Ammonia (R01560, EC 3.5.4.4). Catalysed by adenosine deaminase: ada (121714281); purine-nucleoside/S-methyl-5'-thioadenosine phosphorylase / adenosine deaminase: lacc1; adenosine deaminase CECR1: ada2b (121697656), ada2a (121723257).
(5) Inosine <=> Hypoxanthine. Inosine + Orthophosphate <=> Hypoxanthine + alpha-D-Ribose 1-phosphate (R01863, EC 2.4.2.1). Catalysed by purine-nucleoside phosphorylase: 121688195, pnp5a (121689465), pnp4a (121707478), pnp4b (121719986), 121720879, pnp6 (121724648); purine-nucleoside/S-methyl-5'-thioadenosine phosphorylase / adenosine deaminase: lacc1.
(6) Hypoxanthine <=> Xanthine. Hypoxanthine + NAD+ + H2O <=> Xanthine + NADH + H+ (R01768, EC 1.17.1.4). Catalysed by xanthine dehydrogenase/oxidase: xdh (121693589). Alternatively: Hypoxanthine + Oxygen + H2O <=> Xanthine + Hydrogen peroxide (R01769, EC 1.17.3.2). Catalysed by xanthine dehydrogenase/oxidase: xdh.
(7) Xanthine <=> Urate. Xanthine + NAD+ + H2O <=> Urate + NADH + H+ (R02103, EC 1.17.1.4). Catalysed by xanthine dehydrogenase/oxidase: xdh. Alternatively: Xanthine + H2O + Oxygen <=> Urate + Hydrogen peroxide (R02107, EC 1.17.3.2). Catalysed by xanthine dehydrogenase/oxidase: xdh.

Deoxyribonucleotide biosynthesis, ADP/GDP/CDP/UDP => dATP/dGTP/dCTP/dUTP (module M00053, complete in this genome)
(1) ADP <=> dADP. dADP + Thioredoxin disulfide + H2O <=> Thioredoxin + ADP (R02017, EC 1.17.4.1). Catalysed by ribonucleoside-diphosphate reductase subunit M1: rrm1 (121695927); ribonucleoside-diphosphate reductase subunit M2: rrm2b (121695632), 121711409.
